One subsystem of Lactobacillus rhamnosus E800 (Tjmoutinho/Lactobacillus), a genome-scale metabolic model of Lacticaseibacillus rhamnosus: 6 reactions and 7 genes.
The model file names no subsystems; reactions are grouped by the subsystem or pathway that their identifiers have in BiGG, VMH, KEGG or MetaCyc, so a group may be only a fragment of its pathway.

1. 1D-myo-Inositol 1-phosphate phosphohydrolase, EC 3.1.3.25
   H2O + Inositol 1-phosphate -> Phosphate + L-Inositol  (cytosol)
   Genes: 1457191_._3_._peg_._1518

2. ATP:1D-myo-inositol-1,3,4,6-tetrakisphosphate 5-phosphotransferase, EC 2.7.1.140
   ATP + Inositol 1,3,4,6-tetrakisphosphate <-> ADP + Inositol 1,3,4,5,6-pentakisphosphate  (cytosol)
   Genes: 1457191_._3_._peg_._1277 or 1457191_._3_._peg_._2629 or 1457191_._3_._peg_._319

3. 1D-myo-Inositol 4-phosphate phosphohydrolase, EC 3.1.3.25
   H2O + Inositol 4-phosphate -> Phosphate + L-Inositol  (cytosol)
   Genes: 1457191_._3_._peg_._1518

4. 2,4,6/3,5-Pentahydroxycyclohexanone hydro-lyase, EC 4.2.1.44
   2-Inosose -> H2O + DKDI  (cytosol)
   Genes: 1457191_._3_._peg_._1401

5. 3D-(3,5/4)-Trihydroxycyclohexane-1,2-dione acylhydrolase (decyclizing), EC 3.7.1.-, 3.7.1.22
   H2O + DKDI -> H+ + 5-Deoxy glucuronic acid  (cytosol)
   Genes: 1457191_._3_._peg_._1404

6. 5-Deoxy-glucuranate isomerase, EC 5.3.1.-
   5-Deoxy glucuronic acid <-> DKH  (cytosol)
   Genes: 1457191_._3_._peg_._1406

Subsystem: Inositol phosphate metabolism